A KEGG organism pathway
Organism: Bacillus thuringiensis YWC2-8 (Prokaryotes > Bacteria > Bacilli > Bacillus)
Projected from a reference pathway through KEGG orthologs, so not all of it need apply to this organism.
Only part of this genome's gene assignments is listed here.

Reactions
* Acetaldehyde => Acetyl-CoA. Acetaldehyde + CoA + NAD+ <=> Acetyl-CoA + NADH + H+ (R00228, EC 1.2.1.10). Catalysed by acetaldehyde dehydrogenase / alcohol dehydrogenase: AQ980_07965.
* 2-Carboxy-2,5-dihydro-5-oxofuran-2-acetate => 2-Oxo-2,3-dihydrofuran-5-acetate. 2-Carboxy-2,5-dihydro-5-oxofuran-2-acetate <=> 2-Oxo-2,3-dihydrofuran-5-acetate + CO2 (R03470, EC 4.1.1.44). Catalysed by 4-carboxymuconolactone decarboxylase: AQ980_20510.
* 1-Hydroxymethylnaphthalene => 1-Naphthaldehyde. 1-Hydroxymethylnaphthalene + NAD+ <=> 1-Naphthaldehyde + NADH + H+ (R06917, EC 1.1.1.1). Catalysed by S-(hydroxymethyl)glutathione dehydrogenase / alcohol dehydrogenase: AQ980_16820; acetaldehyde dehydrogenase / alcohol dehydrogenase: AQ980_07965; alcohol dehydrogenase, propanol-preferring: adhP (AQ980_18520).
* (2-Naphthyl)methanol => 2-Naphthaldehyde. (2-Naphthyl)methanol + NAD+ <=> 2-Naphthaldehyde + NADH + H+ (R06927, EC 1.1.1.1). Catalysed by S-(hydroxymethyl)glutathione dehydrogenase / alcohol dehydrogenase: AQ980_16820; acetaldehyde dehydrogenase / alcohol dehydrogenase: AQ980_07965; alcohol dehydrogenase, propanol-preferring: adhP.

The pathway described above: Degradation of aromatic compounds - Bacillus thuringiensis YWC2-8
KEGG pathway bthy01220
Class: Pathway map
